Cysteine Metabolism in an organism or community that the file does not name
Subsystem of SRR9206458.asm1 (Gibbons-Lab/2021_microbiome_course_data), a genome-scale metabolic model of an organism or community that the file does not name. It holds 15 reactions and 15 genes.
The model file names no subsystems; reactions are grouped by the subsystem or pathway that their identifiers have in BiGG, VMH, KEGG or MetaCyc, so a group may be only a fragment of its pathway.

- 3-Sulfino-L-alanine + 2-Oxoglutarate + H+ <=> 3-Sulfinopyruvate + L-Glutamate in the cytosol. 3-sulfino-alanine transaminase (irreversible) (EC 2.6.1.1), encoded by k141_25_124 or k141_35_24.
- Adenosine 5'-phosphosulfate + ATP => ADP + H+ + 3'-Phosphoadenylyl sulfate in the cytosol. Adenylyl-sulfate kinase (EC 2.7.1.25), no gene assigned.
- 3'-Phosphoadenylyl sulfate + Reduced thioredoxin => 2 H+ + Adenosine 3',5'-bisphosphate + Sulfite + Oxidized thioredoxin in the cytosol. Phosphoadenylyl-sulfate reductase (thioredoxin) (EC 1.8.4.8), encoded by k141_34_197 or k141_46_36 or k141_62_14.
- H2O + Adenosine 3',5'-bisphosphate => AMP + Phosphate in the cytosol. 3',5'-bisphosphate nucleotidase (EC 3.1.3.7, 3.1.3.97), encoded by k141_14_34.
- 5 H+ + 3 NADPH + Sulfite => 3 H2O + Hydrogen sulfide + 3 NADP+ in the cytosol. Sulfite reductase (NADPH2) (EC 1.8.1.2), encoded by k141_14_28.
- O-Acetyl-L-serine + Hydrogen sulfide => Acetate + L-Cysteine + H+ in the cytosol. Cysteine synthase (EC 2.5.1.47, 2.5.1.65), encoded by k141_25_90 or k141_46_125.
- L-Cysteine + H2O => Hydrogen sulfide + Ammonium + Pyruvate in the cytosol. Cysteine Desulfhydrase (EC 4.4.1.1, 4.4.1.28, 4.4.1.8), encoded by k141_35_24 or k141_46_125 or k141_51_434.
- O-Acetyl-L-serine + Hydrogen sulfide => Acetate + L-Cysteine + H+ in the cytosol. Cysteine synthase (EC 2.5.1.47, 2.5.1.65), encoded by k141_25_90.
- 2-Oxoglutarate + L-Cysteine => L-Glutamate + Mercaptopyruvate in the cytosol. Cysteine transaminase (EC 2.6.1.1, 2.6.1.3), encoded by k141_25_124 or k141_35_24.
- Cys Gly + H2O => L-Cysteine + Glycine in the cytosol. Alanyl aminopeptidase (cys-gly) (EC 3.4.11.1, 3.4.11.2, 3.4.11.23, 3.4.13.-, 3.4.13.18), encoded by k141_23_78 or k141_51_110 or k141_62_59 or k141_62_8.
- 3-Sulfino-L-alanine + 2-Oxoglutarate + H+ => 3-Sulfinopyruvate + L-Glutamate in the cytosol. ASPA2, no gene assigned.
- Acetyl-CoA + L-Serine <=> O-Acetyl-L-serine + CoA in the cytosol. Serine O-acetyltransferase (EC 2.3.1.30), encoded by k141_34_7.
- O-Acetyl-L-serine + Reduced thioredoxin + Thiosulfate => Acetate + L-Cysteine + H+ + Sulfite + Oxidized thioredoxin in the cytosol. Cysteine synthase  Thiosulfate (EC 2.5.1.47, 2.5.1.49, 4.2.99.8), encoded by k141_25_90 or k141_46_125.
- O-Acetyl-L-serine + Thiosulfate => Acetate + S-Sulfo-L-cysteine in the cytosol. O-acetyl-L-serine sulfhydrylase (EC 2.5.1.47), encoded by k141_25_90.
- 2 Reduced glutathione + S-Sulfo-L-cysteine => L-Cysteine + Oxidized glutathione + H+ + Sulfite in the cytosol. S-sulfo-L-cysteine sulfite lyase, no gene assigned.